Cardiolipin Biosynthesis CL(18:0/16:1(9Z)/22:6(4Z,7Z,10Z,13Z,16Z,19Z)/18:0) (SMP0069457, PW070470)

Organism: Mus musculus
Category: Metabolite Pathway / Metabolic
Propagated by homology from SMP0028008

Summary
Cardiolipin (CL) is an important component of the inner mitochondrial membrane where it constitutes about 20% of the total lipid composition. It is essential for the optimal function of numerous enzymes that are involved in mitochondrial energy metabolism (Wikipedia). Cardiolipin biosynthesis occurs mainly in the mitochondria, but there also exists an alternative synthesis route for CDP-diacylglycerol that takes place in the endoplasmic reticulum. This second route may supplement this pathway. All membrane-localized enzymes are coloured dark green in the image. First, dihydroxyacetone phosphate (or glycerone phosphate) from glycolysis is used by the cytosolic enzyme glycerol-3-phosphate dehydrogenase [NAD(+)] to synthesize sn-glycerol 3-phosphate. Second, the mitochondrial outer membrane enzyme glycerol-3-phosphate acyltransferase esterifies an acyl-group to the sn-1 position of sn-glycerol 3-phosphate to form 1-acyl-sn-glycerol 3-phosphate (lysophosphatidic acid or LPA). Third, the enzyme 1-acyl-sn-glycerol-3-phosphate acyltransferase converts LPA into phosphatidic acid (PA or 1,2-diacyl-sn-glycerol 3-phosphate) by esterifying an acyl-group to the sn-2 position of the glycerol backbone. PA is then transferred to the inner mitochondrial membrane to continue cardiolipin synthesis. Fourth, magnesium-dependent phosphatidate cytidylyltransferase catalyzes the conversion of PA into CDP-diacylglycerol. Fifth, CDP-diacylglycerol--glycerol-3-phosphate 3-phosphatidyltransferase synthesizes phosphatidylglycerophosphate (PGP). Sixth, phosphatidylglycerophosphatase and protein-tyrosine phosphatase dephosphorylates PGP to form phosphatidylglycerol (PG). Last, cardiolipin synthase catalyzes the synthesis of cardiolipin by transferring a phosphatidyl group from a second CDP-diacylglycerol to PG. It requires a divalent metal cation cofactor.

Reactions
1. NADH + Dihydroxyacetone phosphate + Hydrogen Ion => NAD + Glycerol 3-phosphate; enzyme: Glycerol-3-phosphate dehydrogenase [NAD(+)], cytoplasmic (Gpd1)
2. Stearoyl-CoA + Glycerol 3-phosphate => Coenzyme A + LPA(18:0/0:0); enzyme: Glycerol-3-phosphate acyltransferase 1, mitochondrial (Gpam)
3. LPA(18:0/0:0) + Palmitoleyl-CoA => Coenzyme A + PA(18:0/16:1(9Z)); enzyme: 1-acyl-sn-glycerol-3-phosphate acyltransferase epsilon (Agpat5)
4. Transport: PA(18:0/16:1(9Z)) [Mitochondrial Outer Membrane] => PA(18:0/16:1(9Z)) [Mitochondrial Inner Membrane]
5. Cytidine triphosphate + PA(18:0/16:1(9Z)) => Pyrophosphate + CDP-DG(18:0/16:1(9Z)); enzyme: Phosphatidate cytidylyltransferase 2 (Cds2); EC 2.7.7.41
6. CDP-DG(18:0/16:1(9Z)) + Glycerol 3-phosphate => Cytidine monophosphate + PGP(18:0/16:1(9Z)); enzyme: CDP-diacylglycerol--glycerol-3-phosphate 3-phosphatidyltransferase, mitochondrial (Pgs1); EC 2.7.8.5
7. Water + PGP(18:0/16:1(9Z)) => PG(18:0/16:1(9Z)) + Phosphate; enzyme: Phosphatidylglycerophosphatase and protein-tyrosine phosphatase 1 (Ptpmt1)
8. PG(18:0/16:1(9Z)) + CDP-DG(22:6(4Z,7Z,10Z,13Z,16Z,19Z)/18:0) => Cytidine monophosphate + CL(18:0/16:1(9Z)/22:6(4Z,7Z,10Z,13Z,16Z,19Z)/18:0); enzyme: Cardiolipin synthase (CMP-forming) (Crls1)

Linked pathways
Glycolysis via Dihydroxyacetone phosphate

Proteins
Glycerol-3-phosphate acyltransferase 1, mitochondrial (Gpam, Q61586); Phosphatidylglycerophosphatase and protein-tyrosine phosphatase 1 (Ptpmt1, Q66GT5); CDP-diacylglycerol--glycerol-3-phosphate 3-phosphatidyltransferase, mitochondrial (Pgs1, Q8BHF7); Phosphatidate cytidylyltransferase 2 (Cds2, Q99L43); 1-acyl-sn-glycerol-3-phosphate acyltransferase epsilon (Agpat5, Q9D1E8); Cardiolipin synthase (CMP-forming) (Crls1, Q80ZM8); Glycerol-3-phosphate dehydrogenase [NAD(+)], cytoplasmic (Gpd1, P13707)

Metabolites
CDP-DG(18:0/16:1(9Z)); CDP-DG(22:6(4Z,7Z,10Z,13Z,16Z,19Z)/18:0); CL(18:0/16:1(9Z)/22:6(4Z,7Z,10Z,13Z,16Z,19Z)/18:0); Coenzyme A; Cytidine monophosphate; Cytidine triphosphate; Dihydroxyacetone phosphate; Glycerol 3-phosphate; Hydrogen Ion; LPA(18:0/0:0); NAD; NADH; PA(18:0/16:1(9Z)); PG(18:0/16:1(9Z)); PGP(18:0/16:1(9Z)); Palmitoleyl-CoA; Phosphate; Pyrophosphate; Stearoyl-CoA; Water

References
PMID 22409430